Retinol metabolism in Arthrobacter chlorophenolicus (strain A6 / ATCC 700700 / DSM 12829 / JCM 12360)
Subsystem of Path2Models BMID000000141530, a genome-scale metabolic model of Arthrobacter chlorophenolicus (strain A6 / ATCC 700700 / DSM 12829 / JCM 12360). It holds 3 reactions and 7 genes.
The model assigns no subsystems; reactions are grouped by the KEGG pathway of their KEGG reaction, so a group may be only a fragment of its pathway. Arrows are two-way because the pipeline did not curate directions.

1. retinol:NAD+ oxidoreductase (MNXR4592_i), EC 1.1.1.1, 1.1.1.105
   H(+) + NADH(2-) + retinal <=> all-trans-retinol + NAD(+)  (intracellular)
   Genes: Achl_1768 or Achl_2787

2. retinol: NADP+ oxidoreductase (MNXR4593_i), EC 1.1.1.-, 1.1.1.105, 1.1.1.300
   H(+) + retinal + NADPH <=> all-trans-retinol + NADP(+)  (intracellular)
   Genes: Achl_1768 or Achl_2787

3. retinyl-palmitate palmitohydrolase (MNXR6164_i), EC 3.1.1.-, 3.1.1.1, 3.1.1.13, 3.1.1.21, 3.1.1.3, 3.1.1.64
   H2O + all-trans-retinyl palmitate <=> H(+) + palmitate + all-trans-retinol  (intracellular)
   Genes: MetaCyc_GH1A_4694_MONOMER or MetaCyc_GH1A_308_MONOMER or MetaCyc_GH1A_419_MONOMER or MetaCyc_GH1A_533_MONOMER or MetaCyc_GH1A_1388_MONOMER